A KEGG organism pathway
Organism: Bacillus amyloliquefaciens CC178 (Prokaryotes > Bacteria > Bacilli > Bacillus)
Genes are placed on KEGG's reference pathway by orthology. The organism may not use every step.
Only part of this genome's gene assignments is listed here.

Reactions:
myo-Inositol <=> 2,4,6/3,5-Pentahydroxycyclohexanone. myo-Inositol + NAD+ <=> 2,4,6/3,5-Pentahydroxycyclohexanone + NADH + H+ (R01183, EC 1.1.1.18). Catalysed by myo-inositol 2-dehydrogenase / D-chiro-inositol 1-dehydrogenase: U471_38310.
2,4,6/3,5-Pentahydroxycyclohexanone <=> 3D-3,5/4-Trihydroxycyclohexane-1,2-dione. 2,4,6/3,5-Pentahydroxycyclohexanone <=> 3D-3,5/4-Trihydroxycyclohexane-1,2-dione + H2O (R02782, EC 4.2.1.44). Catalysed by inosose dehydratase: U471_38330.
3D-3,5/4-Trihydroxycyclohexane-1,2-dione => 5-Deoxy-D-glucuronate. 3D-3,5/4-Trihydroxycyclohexane-1,2-dione + H2O <=> 5-Deoxy-D-glucuronate (R08603, EC 3.7.1.22). Catalysed by 3D-(3,5/4)-trihydroxycyclohexane-1,2-dione acylhydrolase (decyclizing): U471_38340.
5-Deoxy-D-glucuronate <=> 2-Deoxy-5-keto-D-gluconic acid (R08503, EC 5.3.1.30). Catalysed by 5-deoxy-glucuronate isomerase: U471_38360.
2-Deoxy-5-keto-D-gluconic acid => 2-Deoxy-5-keto-D-gluconic acid 6-phosphate. 2-Deoxy-5-keto-D-gluconic acid + ATP <=> 2-Deoxy-5-keto-D-gluconic acid 6-phosphate + ADP (R05661, EC 2.7.1.92). Catalysed by 5-dehydro-2-deoxygluconokinase: U471_38350.
2-Deoxy-5-keto-D-gluconic acid 6-phosphate => Glycerone phosphate + 3-Oxopropanoate. 2-Deoxy-5-keto-D-gluconic acid 6-phosphate <=> 3-Oxopropanoate + Glycerone phosphate (R05378, EC 4.1.2.29). Catalysed by 6-phospho-5-dehydro-2-deoxy-D-gluconate aldolase: U471_38280.
3-Oxopropanoate => Acetyl-CoA. 3-Oxopropanoate + CoA + NAD+ <=> Acetyl-CoA + CO2 + NADH + H+ (R00705, EC 1.2.1.18, 1.2.1.27). Catalysed by malonate-semialdehyde dehydrogenase (acetylating) / methylmalonate-semialdehyde dehydrogenase: U471_38370.
3-Oxopropanoate => Acetyl-CoA. 3-Oxopropanoate + CoA + NADP+ <=> Acetyl-CoA + CO2 + NADPH + H+ (R00706, EC 1.2.1.18). Catalysed by malonate-semialdehyde dehydrogenase (acetylating) / methylmalonate-semialdehyde dehydrogenase: U471_38370.
Glycerone phosphate => D-Glyceraldehyde 3-phosphate. D-Glyceraldehyde 3-phosphate <=> Glycerone phosphate (R01015, EC 5.3.1.1). Catalysed by triosephosphate isomerase (TIM): U471_32450.
Phytic acid => D-myo-Inositol 1,2,4,5,6-pentakisphosphate. Phytic acid + H2O <=> D-myo-Inositol 1,2,4,5,6-pentakisphosphate + Orthophosphate (R03371, EC 3.1.3.8). Catalysed by 3-phytase: U471_20290.
1D-chiro-Inositol <=> 1-Keto-D-chiro-inositol. 1D-chiro-Inositol + NAD+ <=> 1-Keto-D-chiro-inositol + NADH + H+ (R09951, EC 1.1.1.369). Catalysed by myo-inositol 2-dehydrogenase / D-chiro-inositol 1-dehydrogenase: U471_38310.
1-Keto-D-chiro-inositol <=> 2,4,6/3,5-Pentahydroxycyclohexanone (R09952, EC 5.3.99.11). Catalysed by 2-keto-myo-inositol isomerase: U471_38290.
scyllo-Inositol <=> 2,4,6/3,5-Pentahydroxycyclohexanone. scyllo-Inositol + NADP+ <=> 2,4,6/3,5-Pentahydroxycyclohexanone + NADPH + H+ (R09954, EC 1.1.1.371, 1.1.1.-). Catalysed by scyllo-inositol 2-dehydrogenase (NADP+): U471_31860; scyllo-inositol 2-dehydrogenase (NADP+): U471_29240.

Name of this pathway: Inositol phosphate metabolism - Bacillus amyloliquefaciens CC178
KEGG pathway bamc00562
Class: Metabolism > Carbohydrate metabolism
